BiGGr 562_48222: Arginine and proline metabolism
Organism: Escherichia coli (genome 562.48222)
38 reactions and 38 genes.
The model file names no subsystems; reactions are grouped by the subsystem or pathway that their identifiers have in BiGG, VMH, KEGG or MetaCyc, so a group may be only a fragment of its pathway.

reaction | equation | compartment | EC | gene rule | PMID
acetylornithine deacetylase | N(2)-acetyl-L-ornithine + H2O → acetate + L-ornithinium(1+) | cytosol | 3.5.1.14, 3.5.1.16 | KNGDIPHN_04538 | -
ornithine carbamoyltransferase | carbamoyl phosphate(2-) + L-ornithinium(1+) ⇌ L-citrulline + hydron + phosphate | cytosol | - | KNGDIPHN_04196 or KNGDIPHN_04196 | -
argininosuccinate synthase | L-aspartate(1-) + ATP(4-) + L-citrulline → adenosine 5'-monophosphate(2-) + (N(omega)-L-arginino)succinate(1-) + hydron + diphosphate(3-) | cytosol | 6.3.4.5 | KNGDIPHN_00545 | -
argininosuccinate lyase | (N(omega)-L-arginino)succinate(1-) ⇌ L-argininium(1+) + fumarate(2-) | cytosol | 4.3.2.1 | KNGDIPHN_04535 | -
arginine decarboxylase | L-argininium(1+) + hydron → agmatinium(2+) + CO2 | cytosol | 4.1.1.19 | KNGDIPHN_04346 | -
agmatinase | agmatinium(2+) + H2O → 1,4-butanediammonium + carbamimidic acid | cytosol | 3.5.3.11 | KNGDIPHN_00891 | -
Putrescine Transaminase | 2-oxoglutarate(2-) + 1,4-butanediammonium → 4-ammoniobutanal + L-glutamate(1-) | cytosol | 2.6.1.29, 2.6.1.82 | KNGDIPHN_00637 | -
Aminobutyraldehyde dehydrogenase | 4-ammoniobutanal + H2O + NAD(1-) → gamma-aminobutyric acid + 2 hydron + NADH(2-) | cytosol | 1.2.1.-, 1.2.1.19, 1.2.1.3 | KNGDIPHN_02361 | -
4-aminobutyrate transaminase | gamma-aminobutyric acid + 2-oxoglutarate(2-) → L-glutamate(1-) + 4-oxobutanoate | cytosol | 2.6.1.19 | KNGDIPHN_01187 | -
acetylornithine transaminase | N(2)-acetyl-L-ornithine + 2-oxoglutarate(2-) ⇌ 2-acetamido-5-oxopentanoate + L-glutamate(1-) | cytosol | 2.6.1.11 | KNGDIPHN_02120 or KNGDIPHN_00359 or KNGDIPHN_01187 | -
N-acetyl-g-glutamyl-phosphate reductase | 2-acetamido-5-oxopentanoate + NADP(3-) + phosphate ⇌ N-acetyl-L-gamma-glutamyl phosphate(3-) + hydron + NADPH(4-) | cytosol | 1.2.1.38 | KNGDIPHN_04537 | -
glutamate-5-semialdehyde dehydrogenase | L-gamma-glutamyl phosphate(2-) + hydron + NADPH(4-) → L-glutamic 5-semialdehyde zwitterion + NADP(3-) + phosphate | cytosol | 1.2.1.41 | KNGDIPHN_03700 | -
L-glutamate 5-semialdehyde dehydratase (spontaneous) | L-glutamic 5-semialdehyde zwitterion → (S)-1-pyrroline-5-carboxylate + H2O + hydron | cytosol | - | none (spontaneous) | -
adenosylmethionine decarboxylase | (S)-S-adenosyl-L-methionine + hydron → S-adenosylmethioninaminium + CO2 | cytosol | 4.1.1.50 | KNGDIPHN_03866 | -
spermidine synthase | S-adenosylmethioninaminium + 1,4-butanediammonium → 5'-S-methyl-5'-thioadenosine + hydron + spermidine(3+) | cytosol | 2.5.1.16 | KNGDIPHN_03865 | -
methylthioadenosine nucleosidase | 5'-S-methyl-5'-thioadenosine + H2O → S-methyl-5-thio-D-ribofuranose + adenine | cytosol | 3.2.2.16, 3.2.2.9 | KNGDIPHN_03822 | -
pyrroline-5-carboxylate reductase | (S)-1-pyrroline-5-carboxylate + 2 hydron + NADPH(4-) → NADP(3-) + L-proline | cytosol | 1.5.1.2 | KNGDIPHN_03599 | -
succinate-semialdehyde dehydrogenase (NADP) | H2O + NADP(3-) + 4-oxobutanoate → 2 hydron + NADPH(4-) + succinate(2-) | cytosol | 1.2.1.16, 1.2.1.79 | KNGDIPHN_02305 or KNGDIPHN_01188 | -
Succinylarginine dihydrolase | 2 H2O + 2 hydron + N(2)-(3-carboxylatopropionyl)-L-arginine(1-) → CO2 + 2 ammonium + N(2)-succinyl-L-ornithinate(1-) | cytosol | 3.5.3.23 | KNGDIPHN_02123 | -
Succinylornithine transaminase | 2-oxoglutarate(2-) + N(2)-succinyl-L-ornithinate(1-) → L-glutamate(1-) + N-succinyl-L-glutamic 5-semialdehyde(2-) | cytosol | 2.6.1.81 | KNGDIPHN_02120 | -
glutamate 5-kinase | ATP(4-) + L-glutamate(1-) → ADP(3-) + L-gamma-glutamyl phosphate(2-) | cytosol | 2.7.2.11 | KNGDIPHN_03701 | -
N-acetylglutamate synthase | acetyl-CoA(4-) + L-glutamate(1-) → N-acetyl-L-glutamate(2-) + coenzyme A(4-) + hydron | cytosol | 2.3.1.1 | KNGDIPHN_00995 | -
acetylglutamate kinase | N-acetyl-L-glutamate(2-) + ATP(4-) → N-acetyl-L-gamma-glutamyl phosphate(3-) + ADP(3-) | cytosol | 2.7.2.8 | KNGDIPHN_04536 | -
Ornithine Decarboxylase | hydron + L-ornithinium(1+) → CO2 + 1,4-butanediammonium | cytosol | 4.1.1.17 | KNGDIPHN_00860 or KNGDIPHN_03313 | -
Succinylglutamic semialdehyde dehydrogenase | H2O + NAD(1-) + N-succinyl-L-glutamic 5-semialdehyde(2-) → 2 hydron + NADH(2-) + N-(3-carboxylatopropanoyl)-L-glutamate(3-) | cytosol | 1.2.1.71 | KNGDIPHN_02122 | -
Succinylglutamate desuccinylase | H2O + N-(3-carboxylatopropanoyl)-L-glutamate(3-) → L-glutamate(1-) + succinate(2-) | cytosol | 3.5.1.96 | KNGDIPHN_02124 | -
Proline dehydrogenase (q8) | L-proline + ubiquinone-8 → (S)-1-pyrroline-5-carboxylate + hydron + ubiquinol-8 | cytosol | - | KNGDIPHN_02870 | -
1-pyrroline-5-carboxylate dehydrogenase | (S)-1-pyrroline-5-carboxylate + 2 H2O + NAD(1-) → L-glutamate(1-) + hydron + NADH(2-) | cytosol | 1.2.1.88, 1.5.1.12 | KNGDIPHN_02870 | -
Glutathionylspermidine synthetase | ATP(4-) + glutathionate(1-) + spermidine(3+) → ADP(3-) + glutathionylspermidinium(2+) + hydron + phosphate | cytosol | 6.3.1.8, 6.3.1.9 | KNGDIPHN_00732 | -
Glutathionylspermidine amidase | glutathionylspermidinium(2+) + H2O → glutathionate(1-) + spermidine(3+) | cytosol | 3.5.1.-, 3.5.1.78 | KNGDIPHN_00732 | -
Spermidine acetyltransferase | acetyl-CoA(4-) + spermidine(3+) → N(1)-acetylspermidinium(2+) + coenzyme A(4-) + hydron | cytosol | 2.3.1.57 | KNGDIPHN_02284 | -
Spermidine acetyltransferase (N8) | acetyl-CoA(4-) + spermidine(3+) → coenzyme A(4-) + hydron + N(8)-acetylspermidinium(2+) | cytosol | 2.3.1.57, 2.6.1.29 | KNGDIPHN_02284 | -
aminopropylcadaverine synthase | cadaverine(2+) + S-adenosylmethioninaminium → 5'-S-methyl-5'-thioadenosine + hydron + aminopropylcadaverine(3+) | cytosol | 2.5.1, 2.5.1.16 | KNGDIPHN_03865 | -
succinate-semialdehyde dehydrogenase (NAD) | H2O + NAD(1-) + 4-oxobutanoate → 2 hydron + NADH(2-) + succinate(2-) | cytosol | 1.2.1.16, 1.2.1.24 | KNGDIPHN_02305 | -
Arginine succinyltransferase | L-argininium(1+) + succinyl-CoA(5-) → coenzyme A(4-) + hydron + N(2)-(3-carboxylatopropionyl)-L-arginine(1-) | cytosol | 2.3.1.109 | KNGDIPHN_02121 | -
carbamoyl-phosphate synthase (glutamine-hydrolysing) | 2 ATP(4-) + L-glutamine + H2O + hydrogencarbonate → 2 ADP(3-) + carbamoyl phosphate(2-) + L-glutamate(1-) + 2 hydron + phosphate | cytosol | 6.3.5.5 | KNGDIPHN_03961 and KNGDIPHN_03960 | -
arginine decarboxylase | L-argininium(1+) + hydron → agmatinium(2+) + CO2 | periplasm | 4.1.1.19 | KNGDIPHN_00889 | -
aminopeptidase (pro-gly) | H2O + L-prolinylglycine zwitterion → glycine + L-proline | cytosol | - | KNGDIPHN_01280 or KNGDIPHN_02936 or KNGDIPHN_04190 or KNGDIPHN_03706 | -